Glutathione metabolism in Homo sapiens
Subsystem of blankName (saracardoso/Metabolic_Models), a genome-scale metabolic model of Homo sapiens. It holds 17 reactions and 33 genes.

1. MAR03933, EC 1.1.1.284
   formylglutathione + H+ + NADH ⇌ hydroxymethylglutathione + NAD+  (cytosol)
   Genes: ADH5
   Evidence: PMID 18288723
   KEGG R06983; MetaNetX MNXR105463, MNXR99237

2. MAR03937, EC 3.1.2.12
   formylglutathione + H2O → formate + GSH + H+  (cytosol)
   Genes: ESD
   Evidence: PMID 18288723
   KEGG R00527; MetaNetX MNXR104357

3. MAR04116, EC 1.11.1.9, 1.11.1.15
   2 GSH + H2O2 → GSSG + 2 H2O  (cytosol)
   Genes: GPX7 or PRDX1 or PRDX6 or PRDX5 or GPX8 or PRDX3 or GPX4 or PRDX2 or GPX2 or GPX6 or GPX3 or GPX5 or GPX1
   Evidence: PMID 12427732, 2229017, 25178, 28781, 4209402, 6882790, 7437054
   Rhea 16834, 16833; KEGG R00274; MetaNetX MNXR100446

4. MAR03868, EC 1.8.1.7
   GSSG + H+ + NADH → 2 GSH + NAD+  (cytosol)
   Genes: GSR
   Evidence: PMID 10781871, 12821209, 237878, 31912, 4380255, 8981046, 9621574
   KEGG R00094; MetaNetX MNXR100097 Closed in the default model.

5. MAR04175, EC 2.3.2.2, 3.4.11.4
   GSH + H2O → cys-gly + glutamate  (cytosol)
   Genes: GGT5 or GGT1 or GGTLC2 or GGT7 or GGT2P or GGT6 or GGTLC3
   Evidence: PMID 1968061, 3511062
   KEGG R00494; MetaNetX MNXR100136 Closed in the default model.

6. MAR04328, EC 3.4.11.1, 3.4.11.2
   cys-gly + H2O → cysteine + glycine  (cytosol)
   Genes: LAP3 or NPEPPS or ANPEP
   Evidence: PMID 16189153, 9751082
   KEGG R00899; MetaNetX MNXR95828

7. MAR04324, EC 6.3.2.2
   ATP + cysteine + glutamate → ADP + gamma-glutamyl-cysteine + H+ + Pi  (cytosol)
   Genes: GCLC and GCLM
   Evidence: PMID 10218110, 10978506
   KEGG R00894; MetaNetX MNXR100074

8. MAR04326, EC 6.3.2.3
   ATP + gamma-glutamyl-cysteine + glycine → ADP + GSH + H+ + Pi  (cytosol)
   Genes: GSS
   Evidence: PMID 10978506, 11080313, 2888673
   Rhea 13558, 13557; KEGG R00497; MetaNetX MNXR100450

9. MAR08769, EC 2.3.2.2
   alanine [cytosol] + GSH [cytosol] → (5-L-glutamyl)-L-amino acid [extracellular] + cys-gly [extracellular]
   Genes: GGT5 or GGT1 or GGTLC2 or GGT7 or GGT2P or GGTLC1 or GGT6
   MetaNetX MNXR100452 Closed in the default model.

10. MAR08770, EC 2.3.2.4
   (5-L-glutamyl)-L-amino acid [extracellular] → 5-oxoproline [cytosol] + alanine [cytosol]
   Genes: GGCT or GGACT
   MetaNetX MNXR100126

11. MAR03889, EC 3.5.2.9
   5-oxoproline + ATP + 2 H2O → ADP + glutamate + H+ + Pi  (cytosol)
   Genes: OPLAH
   Evidence: PMID 10078874, 9516961
   KEGG R00251; MetaNetX MNXR102200 Closed in the default model.

12. MAR04329, EC 3.4.11.1, 3.4.11.2
   cys-gly + H2O → cysteine + glycine  (extracellular)
   Genes: LAP3 or NPEPPS or ANPEP
   Evidence: PMID 16189153, 9751082
   KEGG R00899; MetaNetX MNXR95828

13. MAR04708, EC 2.3.2.4
   gamma-glutamyl-cysteine → 5-oxoproline + cysteine  (cytosol)
   Genes: GGCT or GGACT
   Evidence: PMID 6137189
   KEGG R02743; MetaNetX MNXR105350

14. MAR04120, EC 1.11.1.9, 1.11.1.15
   2 GSH + H2O2 → GSSG + 2 H2O  (extracellular)
   Genes: GPX7 or PRDX1 or PRDX6 or PRDX5 or GPX8 or PRDX3 or GPX4 or PRDX2 or GPX2 or GPX6 or GPX3 or GPX5 or GPX1
   Evidence: PMID 12427732, 2229017, 25178, 28781, 4209402, 6882790, 7437054
   Rhea 16834, 16833; KEGG R00274; MetaNetX MNXR100446

15. MAR04176, EC 2.3.2.2, 3.4.11.4
   GSH + H2O → cys-gly + glutamate  (extracellular)
   Genes: GGT5 or GGT1 or GGTLC2 or GGT7 or GGT2P or GGT6 or GGTLC3
   Evidence: PMID 1968061, 3511062
   KEGG R00494; MetaNetX MNXR100136 Closed in the default model.

16. MAR03869, EC 1.8.1.7
   GSSG + H+ + NADH → 2 GSH + NAD+  (mitochondria)
   Genes: GSR
   Evidence: PMID 10781871, 12821209, 237878, 31912, 4380255, 8981046, 9621574
   KEGG R00094; MetaNetX MNXR100097 Closed in the default model.

17. MAR04121, EC 1.11.1.9, 1.11.1.15
   2 GSH + H2O2 → GSSG + 2 H2O  (mitochondria)
   Genes: GPX7 or PRDX1 or PRDX6 or PRDX5 or GPX8 or PRDX3 or GPX4 or PRDX2 or GPX2 or GPX6 or GPX3 or GPX5 or GPX1
   Evidence: PMID 12427732, 2229017, 25178, 28781, 4209402, 6882790, 7437054
   Rhea 16834, 16833; KEGG R00274; MetaNetX MNXR100446

Genes: GSR, OPLAH, ADH5, ESD, GPX7, PRDX1, PRDX6, PRDX5, GPX8, PRDX3, GPX4, PRDX2, GPX2, GPX6, GPX3, GPX5, GPX1, GGT5, GGT1, GGTLC2, GGT7, GGT2P, GGT6, GGTLC3, GCLC, GCLM, GSS, LAP3, NPEPPS, ANPEP, GGCT, GGACT, GGTLC1